EMBL GEMs Papillibacter cinnamivorans DSM 12816: Valine, leucine and isoleucine degradation
Organism: Papillibacter cinnamivorans DSM 12816
4 reactions and 4 genes.
The model file names no subsystems; reactions are grouped by the subsystem or pathway that their identifiers have in BiGG, VMH, KEGG or MetaCyc, so a group may be only a fragment of its pathway.

1. 2 Methylprop 2 enoyl CoA  2 Methylbut 2 enoyl CoA (ECOAH9ir), EC 4.2.1.17
   H2O + Trans-2-Methylbut-2-enoyl-CoA <=> (S)-3-Hydroxy-2-methylbutyryl-CoA  (cytosol)
   Genes: WP_084233823.1

2. 3 hydroxyacyl CoA dehydrogenase  2 Methylacetoacetyl CoA (HACD9), EC 1.1.1.35
   Nicotinamide adenine dinucleotide + (S)-3-Hydroxy-2-methylbutyryl-CoA <=> H+ + Nicotinamide adenine dinucleotide - reduced + 2-Methyl-3-acetoacetyl-CoA  (cytosol)
   Genes: WP_084235382.1

3. 2-Methylacetyl-CoA thiolase (MACCOAT), EC 2.3.1.9
   Coenzyme A + 2-Methyl-3-acetoacetyl-CoA => Acetyl-CoA + Propanoyl-CoA  (cytosol)
   Genes: WP_084233956.1 or WP_084235383.1

4. 2-oxoisovalerate dehydrogenase (acylating; 3-methyl-2-oxopentanoate) (OIVD3), EC 1.2.1.25
   (S)-3-Methyl-2-oxopentanoate + Coenzyme A + Nicotinamide adenine dinucleotide => CO2 + Nicotinamide adenine dinucleotide - reduced + 2-Methylbutanoyl-CoA  (cytosol)

Genes: WP_084233823.1, WP_084235382.1, WP_084233956.1, WP_084235383.1